8-oxo-(d)GTP detoxification I in an organism or community that the file does not name
Subsystem of bin_006 (David-Lee86/min-com-choc), a genome-scale metabolic model of an organism or community that the file does not name. It holds 4 reactions and 2 genes.

reaction | equation | compartment | EC | gene rule | PMID
RXN-11410 | dGTP + 2 hydroxyl radical → 8-oxo-dGTP + H2O | cytosol | - | - | -
RXN-11396: 8-oxo-dGTP diphosphohydrolase | 8-oxo-dGTP + H2O → H+ + 8-oxo-dGMP + diphosphate | cytosol | - | (bin_006_contig64_334867_335262_+) or (bin_006_contig33_494989_495447_-) | -
RXN-11409 | GTP + 2 hydroxyl radical → 8-oxo-GTP + H2O | cytosol | - | - | -
RXN-11397 | 8-oxo-GTP + H2O → H+ + 8-oxo-GMP + diphosphate | cytosol | - | - | -

Genes: bin_006_contig64_334867_335262_+, bin_006_contig33_494989_495447_-